One subsystem of SRR9220540.asm1 (Gibbons-Lab/2021_microbiome_course_data), a genome-scale metabolic model of an organism or community that the file does not name: 4 reactions and 5 genes.
The model file names no subsystems; reactions are grouped by the subsystem or pathway that their identifiers have in BiGG, VMH, KEGG or MetaCyc, so a group may be only a fragment of its pathway.

- 2 Reduced glutathione + Hydrogen peroxide -> Oxidized glutathione + 2 H2O in the extracellular space. Glutathione peroxidase (EC 1.11.1.9), encoded by k141_204_19.
- 2 Reduced glutathione + Hydrogen peroxide -> Oxidized glutathione + 2 H2O in the cytosol. Glutathione peridoxase (EC 1.11.1.9), encoded by k141_1172_12 or k141_1593_43 or k141_204_19 or k141_358_2.
- Reduced glutathione + H2O -> Cys Gly + L-Glutamate in the cytosol. Glutathione hydralase (periplasmic) (EC 3.4.19.13), encoded by k141_1584_105.
- 5-Oxoproline + ATP + 2 H2O -> ADP + L-Glutamate + H+ + Phosphate in the cytosol. 5-Oxoproline amidohydrolase (ATP-hydrolysing) (ir) (EC 3.5.2.9), no gene assigned.

Subsystem: Glutathione metabolism